Valine, leucine and isoleucine biosynthesis in an organism or community that the file does not name
Subsystem of StreptococcusInfantis.mdl (vicru93/Community-scale-metabolic-modelling-in-AD), a genome-scale metabolic model of an organism or community that the file does not name. It holds 13 reactions and 16 genes.
The model file names no subsystems; reactions are grouped by the subsystem or pathway that their identifiers have in BiGG, VMH, KEGG or MetaCyc, so a group may be only a fragment of its pathway.

- NADP + 2,3-Dihydroxy-3-methylvalerate ⇌ NADPH + H+ + (R)-3-Hydroxy-3-methyl-2-oxopentanoate in the cytosol. (R)-2,3-Dihydroxy-3-methylpentanoate:NADP+ oxidoreductase (isomerizing) (EC 1.1.1.86), encoded by REF_Streptococcus_infantis_RAST.CDS.247 or (REF_Streptococcus_infantis_RAST.CDS.247_mRNA and REF_Streptococcus_infantis_RAST.CDS.247). KEGG R05068; MetaNetX MNXR100905, MNXR134506.
- 2-Aceto-2-hydroxybutanoate ⇌ (R)-3-Hydroxy-3-methyl-2-oxopentanoate in the cytosol. (S)-2-Aceto-2-hydroxybutanoate:NADP+ oxidoreductase (isomerizing) (EC 1.1.1.86, 5.4.99.3), encoded by REF_Streptococcus_infantis_RAST.CDS.247 or (REF_Streptococcus_infantis_RAST.CDS.247_mRNA and REF_Streptococcus_infantis_RAST.CDS.247). Rhea 25407; KEGG R05069; MetaNetX MNXR100903, MNXR134507.
- 3-Isopropylmalate ⇌ H2O + 2-Isopropylmaleate in the cytosol. 3-Isopropylmalate hydro-lyase (EC 4.2.1.33), encoded by REF_Streptococcus_infantis_RAST.CDS.936_mRNA and REF_Streptococcus_infantis_RAST.CDS.935 and REF_Streptococcus_infantis_RAST.CDS.936 and REF_Streptococcus_infantis_RAST.CDS.935_mRNA. Rhea 10678; KEGG R04001; MetaNetX MNXR100827, MNXR141683.
- 2-Isopropylmalate ⇌ H2O + 2-Isopropylmaleate in the cytosol. 2-Isopropylmalate hydro-lyase (EC 4.2.1.33), encoded by (REF_Streptococcus_infantis_RAST.CDS.935 and REF_Streptococcus_infantis_RAST.CDS.935_mRNA) or (REF_Streptococcus_infantis_RAST.CDS.936_mRNA and REF_Streptococcus_infantis_RAST.CDS.936). Rhea 16296; KEGG R03968; MetaNetX MNXR100826, MNXR132709.
- NAD + 3-Isopropylmalate ⇌ NADH + H+ + 2-isopropyl-3-oxosuccinate in the cytosol. 3-Isopropylmalate:NAD+ oxidoreductase (EC 1.1.1.85), encoded by REF_Streptococcus_infantis_RAST.CDS.938_mRNA and REF_Streptococcus_infantis_RAST.CDS.938. Rhea 10895; KEGG R04426; MetaNetX MNXR142034, MNXR100878.
- H+ + 2-isopropyl-3-oxosuccinate → CO2 + 4MOP in the cytosol. 2-Oxo-4-methyl-3-carboxypentanoate decarboxylation, no gene assigned. Rhea 25079, 25081; KEGG R01652; MetaNetX MNXR102180.
- 2,3-Dihydroxy-3-methylvalerate → H2O + 3MOP in the cytosol. (R)-2,3-Dihydroxy-3-methylpentanoate hydro-lyase (EC 4.2.1.9), encoded by REF_Streptococcus_infantis_RAST.CDS.1657 and REF_Streptococcus_infantis_RAST.CDS.1657_mRNA. Rhea 27697, 27695; KEGG R05070; MetaNetX MNXR134508, MNXR97359.
- NADH + CO2 + 2-Oxobutyrate ⇌ NAD + D-erythro-3-Methylmalate in the cytosol. (2R,3S)-3-methylmalate:NAD+ oxidoreductase (EC 1.1.1.85), encoded by REF_Streptococcus_infantis_RAST.CDS.938_mRNA and REF_Streptococcus_infantis_RAST.CDS.938. Rhea 32718; KEGG R00994; MetaNetX MNXR106779.
- NADP + 2,3-Dihydroxy-isovalerate ⇌ NADPH + H+ + 2-Oxo-3-hydroxyisovalerate in the cytosol. (R)-2,3-Dihydroxy-3-methylbutanoate:NADP+ oxidoreductase (isomerizing) (EC 1.1.1.86), encoded by REF_Streptococcus_infantis_RAST.CDS.247 or (REF_Streptococcus_infantis_RAST.CDS.247_mRNA and REF_Streptococcus_infantis_RAST.CDS.247). Rhea 31142; KEGG R04440; MetaNetX MNXR134439, MNXR100904.
- Pyruvate + H+ + 2-Oxobutyrate → CO2 + 2-Aceto-2-hydroxybutanoate in the cytosol. pyruvate:2-oxobutanoate acetaldehydetransferase (decarboxylating) (EC 2.2.1.6), encoded by REF_Streptococcus_infantis_RAST.CDS.245 and REF_Streptococcus_infantis_RAST.CDS.245_mRNA and REF_Streptococcus_infantis_RAST.CDS.246_mRNA and REF_Streptococcus_infantis_RAST.CDS.246. Rhea 27657, 27655; KEGG R08648; MetaNetX MNXR135723, MNXR95260.
- 2 Pyruvate + H+ → CO2 + (2S)-2-hydroxy-2-methyl-3-oxobutanoate in the cytosol. pyruvate:pyruvate acetaldehydetransferase (decarboxylating) (EC 2.2.1.6, 4.1.3.18), encoded by REF_Streptococcus_infantis_RAST.CDS.245 and REF_Streptococcus_infantis_RAST.CDS.245_mRNA and REF_Streptococcus_infantis_RAST.CDS.246_mRNA and REF_Streptococcus_infantis_RAST.CDS.246. Rhea 25252; KEGG R00226; MetaNetX MNXR95271.
- (2R)-2,3-dihydroxy-3-methylbutanoate → H2O + 3-Methyl-2-oxobutanoate in the cytosol. (R)-2,3-Dihydroxy-3-methylbutanoate hydro-lyase (EC 4.2.1.9), encoded by REF_Streptococcus_infantis_RAST.CDS.1657 and REF_Streptococcus_infantis_RAST.CDS.1657_mRNA. Rhea 24812; KEGG R04441; MetaNetX MNXR97358.
- H2O + Acetyl-CoA + 3-Methyl-2-oxobutanoate → CoA + H+ + 2-Isopropylmalate in the cytosol. acetyl-CoA:3-methyl-2-oxobutanoate C-acetyltransferase (thioester-hydrolysing, carboxymethyl-forming) (EC 4.1.3.12, 2.3.3.13), encoded by REF_Streptococcus_infantis_RAST.CDS.939_mRNA and REF_Streptococcus_infantis_RAST.CDS.939. Rhea 21525, 21527; KEGG R01213; MetaNetX MNXR100879, MNXR132738.

Genes: REF_Streptococcus_infantis_RAST.CDS.939_mRNA, REF_Streptococcus_infantis_RAST.CDS.939, REF_Streptococcus_infantis_RAST.CDS.247, REF_Streptococcus_infantis_RAST.CDS.247_mRNA, REF_Streptococcus_infantis_RAST.CDS.936_mRNA, REF_Streptococcus_infantis_RAST.CDS.935, REF_Streptococcus_infantis_RAST.CDS.936, REF_Streptococcus_infantis_RAST.CDS.935_mRNA, REF_Streptococcus_infantis_RAST.CDS.938_mRNA, REF_Streptococcus_infantis_RAST.CDS.938, REF_Streptococcus_infantis_RAST.CDS.1657, REF_Streptococcus_infantis_RAST.CDS.1657_mRNA, REF_Streptococcus_infantis_RAST.CDS.245, REF_Streptococcus_infantis_RAST.CDS.245_mRNA, REF_Streptococcus_infantis_RAST.CDS.246_mRNA, REF_Streptococcus_infantis_RAST.CDS.246